Organism: Bos taurus
Category: Metabolic
Propagated by homology from PW027735

Summary:
A triglyceride (TG, triacylglycerol, TAG, or triacylglyceride) is an ester derived from glycerol and three fatty acids. Triglycerides are the main constituents of body fat in humans and other animals, as well as vegetable fat. They are also present in the blood to enable the bidirectional transference of adipose fat and blood glucose from the liver, and are a major component of human skin oils. (Wikipedia) De novo biosynthesis of triglycerides is also known as the phosphatidic acid pathway, and it is mainly associated with the liver and adipose tissue. All membrane-localized enzymes are coloured dark green in the image. First, dihydroxyacetone phosphate (or glycerone phosphate) from glycolysis is used by the cytosolic enzyme glycerol-3-phosphate dehydrogenase [NAD(+)] to synthesize sn-glycerol 3-phosphate. Second, the mitochondrial outer membrane enzyme glycerol-3-phosphate acyltransferase esterifies an acyl-group to the sn-1 position of sn-glycerol 3-phosphate to form 1-acyl-sn-glycerol 3-phosphate (lysophosphatidic acid or LPA). The next three steps are localized to the endoplasmic reticulum membrane. The enzyme 1-acyl-sn-glycerol-3-phosphate acyltransferase converts LPA into phosphatidic acid (1,2-diacyl-sn-glycerol 3-phosphate) by esterifying an acyl-group to the sn-2 position of the glycerol backbone. Next, magnesium-dependent phosphatidate phosphatase catalyzes the conversion of phosphatidic acid into diacylglycerol. Last, the enzyme diacylglycerol O-acyltransferase synthesizes triacylglycerol from diacylglycerol and a fatty acyl-CoA.

Reactions among these elements:
1. Dihydroxyacetone phosphate + NADH => Glycerol 3-phosphate + NAD; enzyme: Glycerol-3-phosphate dehydrogenase [NAD(+)], cytoplasmic (GPD1)
2. Octanoyl-CoA + Glycerol 3-phosphate => Coenzyme A + LysoPA(8:0/0:0); enzyme: Glycerol-3-phosphate acyltransferase (GNPAT)
3. LysoPA(8:0/0:0) + Decanoyl-CoA => Coenzyme A + PA(8:0/10:0); enzyme: 1-Acyl-sn-glycerol-3-phosphate acyltransferase
4. PA(8:0/10:0) + Water => DG(8:0/10:0/0:0) + Phosphate; enzyme: Phosphatidate phosphatase
5. DG(8:0/10:0/0:0) + Lauroyl-CoA => TG(8:0/10:0/12:0) + Coenzyme A; enzyme: Diacylglycerol O-acyltransferase

Proteins:
Glycerol-3-phosphate dehydrogenase [NAD(+)], cytoplasmic (GPD1, Q5EA88)

Metabolites:
Coenzyme A; Decanoyl-CoA; DG(8:0/10:0/0:0); Dihydroxyacetone phosphate; Glycerol 3-phosphate; Hydrogen Ion; Lauroyl-CoA; LysoPA(8:0/0:0); NAD; NADH; Octanoyl-CoA; PA(8:0/10:0); Phosphate; TG(8:0/10:0/12:0); Water

Pathway: De Novo Triacylglycerol Biosynthesis TG(8:0/10:0/12:0) (PW160344)